Path2Models BMID000000140845: Vitamin B6 metabolism
Organism: Bartonella henselae (strain ATCC 49882 / Houston 1)
9 reactions and 5 genes.
The model assigns no subsystems; reactions are grouped by the KEGG pathway of their KEGG reaction, so a group may be only a fragment of its pathway. Arrows are two-way because the pipeline did not curate directions.

reaction | equation | compartment | EC | gene rule | PMID
Pyridoxamine:oxygen oxidoreductase (deaminating) | H2O + dioxygen + pyridoxaminium(1+) ⇌ NH4(+) + hydrogen peroxide + pyridoxal | intracellular | 1.4.3.5 | BH04290 | -
Pyridoxamine-5'-phosphate:oxygen oxidoreductase (deaminating) | H2O + pyridoxamine 5'-phosphate(1-) + dioxygen ⇌ NH4(+) + pyridoxal 5'-phosphate + hydrogen peroxide | intracellular | 1.4.3.5 | BH04290 | -
Pyridoxine 5-phosphate:oxygen oxidoreductase | dioxygen + pyridoxine 5'-phosphate(2-) ⇌ pyridoxal 5'-phosphate + hydrogen peroxide | intracellular | 1.4.3.5 | BH04290 | -
Pyridoxine:oxygen oxidoreductase (deaminating) | dioxygen + pyridoxine ⇌ hydrogen peroxide + pyridoxal | intracellular | 1.1.3.12, 1.4.3.5 | BH04290 | -
Pyridoxine:NADP+ 4-oxidoreductase | H(+) + pyridoxal + NADPH ⇌ pyridoxine + NADP(+) | intracellular | 1.1.1.65 | BH04290 | -
NAD-dependent threonine 4-phosphate dehydrogenase | 2 H(+) + NADH(2-) + (2S)-2-amino-3-oxo-4-(phosphonatooxy)butanoate ⇌ 4-(phosphonooxy)-L-threonine + NAD(+) | intracellular | 1.1.1.262 | BH05410 | -
O-Phospho-4-hydroxy-L-threonine phospho-lyase (adding water) | H2O + 4-(phosphonooxy)-L-threonine ⇌ 4-hydroxy-L-threonine + phosphate | intracellular | 4.2.3.1 | BH04480 | -
O-Phospho-4-hydroxy-L-threonine:2-oxoglutarate aminotransferase | 2-oxoglutarate + 4-(phosphonooxy)-L-threonine ⇌ (R)-3-hydroxy-2-oxo-4-(phosphonatoooxy)butanoate + L-glutamate | intracellular | 2.6.1.52 | BH03780 | -
pyridoxine 5'-phosphate synthase | H(+) + 2 H2O + pyridoxine 5'-phosphate(2-) + phosphate ⇌ 3-ammonio-2-oxopropyl phosphate(1-) + 1-deoxy-D-xylulose 5-phosphate(2-) | intracellular | 2.6.99.2 | BH10900 | -

Genes: BH04290, BH04480, BH05410, BH03780, BH10900